Pathway: Histidine metabolism - Escherichia coli K-12 W3110
KEGG pathway ecj00340
Organism: Escherichia coli K-12 W3110 (Prokaryotes > Bacteria > Enterobacteria > Escherichia)
Projected from a reference pathway through KEGG orthologs, so not all of it need apply to this organism.
Class: Metabolism > Amino acid metabolism

## Histidine biosynthesis, PRPP => histidine (module M00026, complete in this genome)
1) 5-Phospho-alpha-D-ribose 1-diphosphate <=> 1-(5-Phospho-D-ribosyl)-ATP. 1-(5-Phospho-D-ribosyl)-ATP + Diphosphate <=> ATP + 5-Phospho-alpha-D-ribose 1-diphosphate (R01071, EC 2.4.2.17). Catalysed by ATP phosphoribosyltransferase: hisG (JW2001).
2) 1-(5-Phospho-D-ribosyl)-ATP => Phosphoribosyl-AMP. 1-(5-Phospho-D-ribosyl)-ATP + H2O <=> Phosphoribosyl-AMP + Diphosphate (R04035, EC 3.6.1.31). Catalysed by phosphoribosyl-AMP cyclohydrolase / phosphoribosyl-ATP pyrophosphohydrolase: hisI (JW2008).
3) Phosphoribosyl-AMP => 5-(5-Phospho-D-ribosylaminoformimino)-1-(5-phosphoribosyl)-imidazole-4-carboxamide. Phosphoribosyl-AMP + H2O <=> 5-(5-Phospho-D-ribosylaminoformimino)-1-(5-phosphoribosyl)-imidazole-4-carboxamide (R04037, EC 3.5.4.19). Catalysed by phosphoribosyl-AMP cyclohydrolase / phosphoribosyl-ATP pyrophosphohydrolase: hisI.
4) 5-(5-Phospho-D-ribosylaminoformimino)-1-(5-phosphoribosyl)-imidazole-4-carboxamide <=> N-(5'-Phospho-D-1'-ribulosylformimino)-5-amino-1-(5''-phospho-D-ribosyl)-4-imidazolecarboxamide (R04640, EC 5.3.1.16). Catalysed by phosphoribosylformimino-5-aminoimidazole carboxamide ribotide isomerase: hisA (JW2006).
5) N-(5'-Phospho-D-1'-ribulosylformimino)-5-amino-1-(5''-phospho-D-ribosyl)-4-imidazolecarboxamide => D-erythro-1-(Imidazol-4-yl)glycerol 3-phosphate. N-(5'-Phospho-D-1'-ribulosylformimino)-5-amino-1-(5''-phospho-D-ribosyl)-4-imidazolecarboxamide + L-Glutamine <=> D-erythro-1-(Imidazol-4-yl)glycerol 3-phosphate + 1-(5'-Phosphoribosyl)-5-amino-4-imidazolecarboxamide + L-Glutamate (R04558, EC 4.3.2.10). Catalysed by imidazole glycerol-phosphate synthase subunit HisF: hisF (JW2007); imidazole glycerol-phosphate synthase subunit HisH: hisH (JW2005).
6) D-erythro-1-(Imidazol-4-yl)glycerol 3-phosphate => 3-(Imidazol-4-yl)-2-oxopropyl phosphate. D-erythro-1-(Imidazol-4-yl)glycerol 3-phosphate <=> 3-(Imidazol-4-yl)-2-oxopropyl phosphate + H2O (R03457, EC 4.2.1.19). Catalysed by imidazoleglycerol-phosphate dehydratase / histidinol-phosphatase: hisB (JW2004).
7) 3-(Imidazol-4-yl)-2-oxopropyl phosphate <=> L-Histidinol phosphate. L-Histidinol phosphate + 2-Oxoglutarate <=> 3-(Imidazol-4-yl)-2-oxopropyl phosphate + L-Glutamate (R03243, EC 2.6.1.9). Catalysed by histidinol-phosphate aminotransferase: hisC (JW2003).
8) L-Histidinol phosphate => L-Histidinol. L-Histidinol phosphate + H2O <=> L-Histidinol + Orthophosphate (R03013, EC 3.1.3.15). Catalysed by imidazoleglycerol-phosphate dehydratase / histidinol-phosphatase: hisB.
9) L-Histidinol => L-Histidinal. L-Histidinol + NAD+ <=> L-Histidinal + NADH + H+ (R03012, EC 1.1.1.23). Catalysed by histidinol dehydrogenase: hisD (JW2002).
10) L-Histidinal => L-Histidine. L-Histidinal + H2O + NAD+ <=> L-Histidine + NADH + H+ (R01163, EC 1.1.1.23). Catalysed by histidinol dehydrogenase: hisD.

## Further reactions
- L-Glutamate + L-Cysteine => gamma-L-Glutamyl-L-cysteine. ATP + L-Glutamate + L-Cysteine <=> ADP + Orthophosphate + gamma-L-Glutamyl-L-cysteine (R00894, EC 6.3.2.2). Catalysed by glutamate---cysteine ligase: gshA (JW2663).

## Compounds on the reference map, across all species
L-Glutamate; 2-Oxoglutarate; L-Aspartate; L-Cysteine; 5-Phospho-alpha-D-ribose 1-diphosphate; L-Histidine; Carnosine; Histamine; N-Formimino-L-glutamate; gamma-L-Glutamyl-L-cysteine; Urocanate; L-Histidinol; N-Formyl-L-aspartate; N-Formyl-L-glutamate; L-Histidinol phosphate; N(pi)-Methyl-L-histidine; beta-Alanyl-N(pi)-methyl-L-histidine; 3-(Imidazol-4-yl)-2-oxopropyl phosphate; L-Histidinal; 1-(5-Phospho-D-ribosyl)-ATP; Phosphoribosyl-AMP; Imidazole-4-acetate; Imidazol-5-yl-pyruvate; N-Formimino-L-aspartate; 4-Imidazolone-5-propanoate; 1-(5-Phosphoribosyl)imidazole-4-acetate; D-erythro-1-(Imidazol-4-yl)glycerol 3-phosphate; 1-(5'-Phosphoribosyl)-5-amino-4-imidazolecarboxamide; 5-(5-Phospho-D-ribosylaminoformimino)-1-(5-phosphoribosyl)-imidazole-4-carboxamide; N-(5'-Phospho-D-1'-ribulosylformimino)-5-amino-1-(5''-phospho-D-ribosyl)-4-imidazolecarboxamide; N-Methylhistamine; Imidazole-4-acetaldehyde; (1-Ribosylimidazole)-4-acetate; 4-Imidazolone-5-acetate; 4-(beta-Acetylaminoethyl)imidazole; Hydantoin-5-propionate; Imidazole lactate; Ergothioneine; Thiourocanic acid; 4-Oxoglutaramate; Hercynine; Methylimidazole acetaldehyde; Methylimidazoleacetic acid; N-Carbamyl-L-glutamate; Isoglutamine; Formylisoglutamine; Dihydrourocanate; S-(Hercyn-2-yl)-L-cysteine S-oxide; gamma-L-Glutamyl-S-(hercyn-2-yl)-L-cysteine S-oxide

## Modules complete in this genome
- Histidine biosynthesis, PRPP => histidine (M00026)

## Related pathways
- Pentose phosphate pathway; Purine metabolism; Alanine, aspartate and glutamate metabolism
